Valine, leucine, and isoleucine metabolism in an organism or community that the file does not name
Subsystem of iZ_1308 (pascalaldo/bigg_models_data), a genome-scale metabolic model of an organism or community that the file does not name. It holds 16 reactions and 15 genes.
The model file names no subsystems; reactions are grouped by the subsystem or pathway that their identifiers have in BiGG, VMH, KEGG or MetaCyc, so a group may be only a fragment of its pathway.

1. dihydroxy-acid dehydratase (2,3-dihydroxy-3-methylbutanoate), EC 4.2.1.9
   (R)-2,3-Dihydroxy-3-methylbutanoate => 3-Methyl-2-oxobutanoate + H2O  (cytosol)
   Genes: Z5282

2. 2-isopropylmalate synthase, EC 2.3.3.13
   3-Methyl-2-oxobutanoate + Acetyl-CoA + H2O => 3-Carboxy-3-hydroxy-4-methylpentanoate + CoA + H+  (cytosol)
   Genes: Z0083

3. 2-isopropylmalate hydratase, EC 4.2.1.33
   2-Isopropylmaleate + H2O <=> 3-Carboxy-3-hydroxy-4-methylpentanoate  (cytosol)
   Genes: Z0080 and Z0081

4. valine transaminase, EC 2.6.1.42, 2.6.1.6
   2-Oxoglutarate + L-Valine <=> 3-Methyl-2-oxobutanoate + L-Glutamate  (cytosol)
   Genes: Z5281

5. Valine-pyruvate aminotransferase, EC 2.6.1.66
   3-Methyl-2-oxobutanoate + L-Alanine <=> Pyruvate + L-Valine  (cytosol)
   Genes: Z4997

6. 2-aceto-2-hydroxybutanoate synthase, EC 2.2.1.6
   2-Oxobutanoate + H+ + Pyruvate => (S)-2-Aceto-2-hydroxybutanoate + CO2  (cytosol)
   Genes: (Z5164 and Z5165) or (Z0087 and Z0088)

7. ketol-acid reductoisomerase (2-Acetolactate), EC 1.1.1.86
   (S)-2-Aceto-2-hydroxybutanoate + H+ + NADPH <=> (R)-2,3-Dihydroxy-3-methylpentanoate + NADP+  (cytosol)
   Genes: Z5285

8. Dihydroxy-acid dehydratase (2,3-dihydroxy-3-methylpentanoate), EC 4.2.1.9
   (R)-2,3-Dihydroxy-3-methylpentanoate => (S)-3-Methyl-2-oxopentanoate + H2O  (cytosol)
   Genes: Z5282

9. isoleucine transaminase, EC 2.6.1.42
   2-Oxoglutarate + L-Isoleucine <=> (S)-3-Methyl-2-oxopentanoate + L-Glutamate  (cytosol)
   Genes: Z5281

10. leucine transaminase (irreversible), EC 2.6.1.42, 2.6.1.6, 2.6.1.67
   4-Methyl-2-oxopentanoate + L-Glutamate => 2-Oxoglutarate + L-Leucine  (cytosol)
   Genes: Z5281 or Z5652

11. acetolactate synthase, EC 2.2.1.6
   H+ + 2 Pyruvate => (S)-2-Acetolactate + CO2  (cytosol)
   Genes: (Z5164 and Z5165) or (Z0087 and Z0088)

12. ketol-acid reductoisomerase (2,3-dihydroxy-3-methylbutanoate), EC 1.1.1.383, 1.1.1.86
   (R)-2,3-Dihydroxy-3-methylbutanoate + NADP+ <=> (S)-2-Acetolactate + H+ + NADPH  (cytosol)
   Genes: Z5285

13. 3-isopropylmalate dehydrogenase, EC 1.1.1.85
   3-Carboxy-2-hydroxy-4-methylpentanoate + NAD+ => 3-Carboxy-4-methyl-2-oxopentanoate + H+ + NADH  (cytosol)
   Genes: Z0082

14. 2-Oxo-4-methyl-3-carboxypentanoate decarboxylation, EC 1.1.1.85
   3-Carboxy-4-methyl-2-oxopentanoate + H+ => 4-Methyl-2-oxopentanoate + CO2  (cytosol)
   Genes: none (spontaneous)

15. 3-isopropylmalate dehydratase, EC 4.2.1.33
   3-Carboxy-2-hydroxy-4-methylpentanoate <=> 2-Isopropylmaleate + H2O  (cytosol)
   Genes: Z0080 and Z0081

16. L-threonine deaminase, EC 4.3.1.19
   L-Threonine => 2-Oxobutanoate + Ammonium  (cytosol)
   Genes: Z4469 or Z5283

Genes: Z5164, Z5165, Z0087, Z0088, Z5282, Z5281, Z0082, Z0080, Z0081, Z0083, Z5285, Z5652, Z4469, Z5283, Z4997